# Microbial metabolism in diverse environments - Mycobacterium sp. VKM Ac-1817D (part 1 of 3)
KEGG pathway myv01120
Organism: Mycobacterium sp. VKM Ac-1817D (Prokaryotes > Bacteria > Actinomycetota > Mycobacterium)
Projected from a reference pathway through KEGG orthologs, so not all of it need apply to this organism.
Class: Pathway map

[Pentose phosphate pathway (Pentose phosphate cycle) (module M00004, complete in this genome)]
(1) beta-D-Glucose 6-phosphate <=> D-Glucono-1,5-lactone 6-phosphate. beta-D-Glucose 6-phosphate + NADP+ <=> D-Glucono-1,5-lactone 6-phosphate + NADPH + H+ (R02736, EC 1.1.1.363, 1.1.1.49). Catalysed by glucose-6-phosphate 1-dehydrogenase: G155_14115. Alternatively: beta-D-Glucose 6-phosphate + NAD+ <=> D-Glucono-1,5-lactone 6-phosphate + NADH + H+ (R10907, EC 1.1.1.363). Catalysed by glucose-6-phosphate 1-dehydrogenase: G155_14115.
(2) D-Glucono-1,5-lactone 6-phosphate <=> 6-Phospho-D-gluconate. D-Glucono-1,5-lactone 6-phosphate + H2O <=> 6-Phospho-D-gluconate (R02035, EC 3.1.1.31). Catalysed by 6-phosphogluconolactonase: G155_14105.
(3) 6-Phospho-D-gluconate <=> D-Ribulose 5-phosphate. 6-Phospho-D-gluconate + NADP+ <=> D-Ribulose 5-phosphate + CO2 + NADPH + H+ (R01528, EC 1.1.1.44). Catalysed by 6-phosphogluconate dehydrogenase: G155_00015, G155_16510. Alternatively: 6-Phospho-D-gluconate + NAD+ <=> D-Ribulose 5-phosphate + CO2 + NADH + H+ (R10221, EC 1.1.1.343). Catalysed by 6-phosphogluconate dehydrogenase: G155_00015, G155_16510.
(4) D-Ribulose 5-phosphate <=> D-Xylulose 5-phosphate (R01529, EC 5.1.3.1). Catalysed by ribulose-phosphate 3-epimerase: G155_13980.
(5) From the product of step 3: D-Ribulose 5-phosphate <=> D-Ribose 5-phosphate. D-Ribose 5-phosphate <=> D-Ribulose 5-phosphate (R01056, EC 5.3.1.6). Catalysed by ribose 5-phosphate isomerase B: G155_19775.
(6) D-Ribose 5-phosphate + D-Xylulose 5-phosphate <=> Sedoheptulose 7-phosphate + D-Glyceraldehyde 3-phosphate. Sedoheptulose 7-phosphate + D-Glyceraldehyde 3-phosphate <=> D-Ribose 5-phosphate + D-Xylulose 5-phosphate (R01641, EC 2.2.1.1). Catalysed by transketolase: G155_14125.
(7) Sedoheptulose 7-phosphate + D-Glyceraldehyde 3-phosphate <=> D-Erythrose 4-phosphate + D-Fructose 6-phosphate (R08575, EC 2.2.1.2). Catalysed by transaldolase: G155_14120.
(8) D-Erythrose 4-phosphate + D-Xylulose 5-phosphate <=> D-Fructose 6-phosphate + D-Glyceraldehyde 3-phosphate. D-Fructose 6-phosphate + D-Glyceraldehyde 3-phosphate <=> D-Erythrose 4-phosphate + D-Xylulose 5-phosphate (R01067, EC 2.2.1.1). Catalysed by transketolase: G155_14125.
(9) D-Fructose 6-phosphate <=> alpha-D-Glucose 6-phosphate. alpha-D-Glucose 6-phosphate <=> D-Fructose 6-phosphate (R13199, EC 5.3.1.9). Catalysed by glucose-6-phosphate isomerase: G155_24590.
(10) alpha-D-Glucose 6-phosphate <=> beta-D-Glucose 6-phosphate (R02739, EC 5.3.1.9). Catalysed by glucose-6-phosphate isomerase: G155_24590.

[Trans-cinnamate degradation, trans-cinnamate => acetyl-CoA (module M00545, complete in this genome)]
(1) trans-Cinnamate <=> cis-3-(3-Carboxyethenyl)-3,5-cyclohexadiene-1,2-diol. trans-Cinnamate + Oxygen + NADH + H+ <=> cis-3-(3-Carboxyethenyl)-3,5-cyclohexadiene-1,2-diol + NAD+ (R06783, EC 1.14.12.19). Catalysed by 3-phenylpropionate/trans-cinnamate dioxygenase ferredoxin reductase component: G155_08415, G155_16390, G155_23245; 3-phenylpropionate/trans-cinnamate dioxygenase ferredoxin component: G155_08420.
(2) cis-3-(3-Carboxyethenyl)-3,5-cyclohexadiene-1,2-diol <=> trans-2,3-Dihydroxycinnamate. Reaction R06785. No gene is listed for this step.
(3) From the substrate of step 1: trans-Cinnamate => trans-3-Hydroxycinnamate. Reaction R06781. No gene is listed for this step.
(4) trans-3-Hydroxycinnamate <=> trans-2,3-Dihydroxycinnamate. trans-3-Hydroxycinnamate + Oxygen + NADH + H+ <=> trans-2,3-Dihydroxycinnamate + H2O + NAD+ (R06787, EC 1.14.13.127). Catalysed by 3-(3-hydroxy-phenyl)propionate hydroxylase: G155_20875, G155_29365.
(5) trans-2,3-Dihydroxycinnamate <=> 2-Hydroxy-6-ketononatrienedioate. trans-2,3-Dihydroxycinnamate + Oxygen <=> 2-Hydroxy-6-ketononatrienedioate (R06788, EC 1.13.11.16). Catalysed by 2,3-dihydroxyphenylpropionate 1,2-dioxygenase: mhpB (G155_20870).
(6) 2-Hydroxy-6-ketononatrienedioate <=> 2-Hydroxy-2,4-pentadienoate. 2-Hydroxy-6-ketononatrienedioate + H2O <=> 2-Hydroxy-2,4-pentadienoate + Fumarate (R06789, EC 3.7.1.14). Catalysed by 2-hydroxy-6-oxonona-2,4-dienedioate hydrolase: G155_08405, G155_20880.
(7) 2-Hydroxy-2,4-pentadienoate <=> 4-Hydroxy-2-oxopentanoate. 2-Hydroxy-2,4-pentadienoate + H2O <=> 4-Hydroxy-2-oxopentanoate (R02601, EC 4.2.1.80). Catalysed by 2-keto-4-pentenoate hydratase: G155_04630, G155_08455.
(8) 4-Hydroxy-2-oxopentanoate <=> Acetaldehyde. Acetaldehyde + Pyruvate <=> 4-Hydroxy-2-oxopentanoate (R00750, EC 4.1.3.39). Catalysed by 4-hydroxy 2-oxovalerate aldolase: G155_04640, G155_08465.
(9) Acetaldehyde <=> Acetyl-CoA. Acetaldehyde + CoA + NAD+ <=> Acetyl-CoA + NADH + H+ (R00228, EC 1.2.1.10). Catalysed by acetaldehyde dehydrogenase / alcohol dehydrogenase: G155_01155; acetaldehyde dehydrogenase: G155_04635, G155_08460.

[Methylcitrate cycle (module M00982, complete in this genome)]
(1) Oxaloacetate + Propanoyl-CoA <=> 2-Methylcitrate. Reaction R00931. No gene is listed for this step.
(2) 2-Methylcitrate <=> 2-Methyl-trans-aconitate. Reaction R11263. No gene is listed for this step.
(3) 2-Methyl-trans-aconitate <=> (Z)-But-2-ene-1,2,3-tricarboxylate. Reaction R11264. No gene is listed for this step.
Alternative to steps 2-3: 2-Methylcitrate <=> (Z)-But-2-ene-1,2,3-tricarboxylate. 2-Methylcitrate <=> (Z)-But-2-ene-1,2,3-tricarboxylate + H2O (R04424, EC 4.2.1.79). Catalysed by 2-methylcitrate dehydratase: G155_20020.
(4) (Z)-But-2-ene-1,2,3-tricarboxylate <=> (2S,3R)-3-Hydroxybutane-1,2,3-tricarboxylate. (2S,3R)-3-Hydroxybutane-1,2,3-tricarboxylate <=> (Z)-But-2-ene-1,2,3-tricarboxylate + H2O (R04425, EC 4.2.1.99). Catalysed by aconitate hydratase A / 2-methylisocitrate dehydratase: acnA (G155_14255).
(5) (2S,3R)-3-Hydroxybutane-1,2,3-tricarboxylate <=> Succinate. (2S,3R)-3-Hydroxybutane-1,2,3-tricarboxylate <=> Pyruvate + Succinate (R00409, EC 4.1.3.30). Catalysed by isocitrate/methylisocitrate lyase: G155_16795, G155_25850; methylisocitrate lyase: G155_20015.
(6) Succinate <=> Fumarate. Quinone + Succinate <=> Hydroquinone + Fumarate (R02164, EC 1.3.5.1). Catalysed by succinate dehydrogenase flavoprotein subunit: sdhA (G155_01640), G155_08785; succinate dehydrogenase iron-sulfur subunit: G155_01635, G155_08780; succinate dehydrogenase cytochrome b subunit: G155_08795; succinate dehydrogenase membrane anchor subunit: G155_08790.
(7) Fumarate <=> (S)-Malate. (S)-Malate <=> Fumarate + H2O (R01082, EC 4.2.1.2). Catalysed by fumarate hydratase, class II: aspA (G155_22790).
(8) (S)-Malate <=> Oxaloacetate. (S)-Malate + NAD+ <=> Oxaloacetate + NADH + H+ (R00342, EC 1.1.1.37). Catalysed by malate dehydrogenase: G155_09170. Alternatively: (S)-Malate + Quinone <=> Oxaloacetate + Hydroquinone (R00361, EC 1.1.5.4). Catalysed by malate dehydrogenase (quinone): G155_12275.

[Ectoine biosynthesis, aspartate => ectoine (module M00033, complete in this genome)]
(1) L-Aspartate <=> 4-Phospho-L-aspartate. ATP + L-Aspartate <=> ADP + 4-Phospho-L-aspartate (R00480, EC 2.7.2.4). Catalysed by aspartate kinase: G155_27770.
(2) 4-Phospho-L-aspartate <=> L-Aspartate 4-semialdehyde. L-Aspartate 4-semialdehyde + Orthophosphate + NADP+ <=> 4-Phospho-L-aspartate + NADPH + H+ (R02291, EC 1.2.1.11). Catalysed by aspartate-semialdehyde dehydrogenase: G155_27765.
(3) L-Aspartate 4-semialdehyde <=> L-2,4-Diaminobutanoate. L-Glutamate + L-Aspartate 4-semialdehyde <=> 2-Oxoglutarate + L-2,4-Diaminobutanoate (R06977, EC 2.6.1.76). Catalysed by diaminobutyrate-2-oxoglutarate transaminase: G155_17690.
(4) L-2,4-Diaminobutanoate <=> N(gamma)-Acetyldiaminobutyrate. L-2,4-Diaminobutanoate + Acetyl-CoA <=> N(gamma)-Acetyldiaminobutyrate + CoA (R06978, EC 2.3.1.178). Catalysed by L-2,4-diaminobutyric acid acetyltransferase: G155_17695.
(5) N(gamma)-Acetyldiaminobutyrate <=> Ectoine. N(gamma)-Acetyldiaminobutyrate <=> H2O + Ectoine (R06979, EC 4.2.1.108). Catalysed by L-ectoine synthase: ectC (G155_17685).

[Assimilatory sulfate reduction, sulfate => H2S (module M00176, complete in this genome)]
(1) Sulfate <=> Adenylyl sulfate. ATP + Sulfate <=> Diphosphate + Adenylyl sulfate (R00529, EC 2.7.7.4). Catalysed by bifunctional enzyme CysN/CysC: G155_03105, G155_21515; sulfate adenylyltransferase subunit 2: G155_03110, G155_21520.
(2) Adenylyl sulfate <=> 3'-Phosphoadenylyl sulfate. ATP + Adenylyl sulfate <=> ADP + 3'-Phosphoadenylyl sulfate (R00509, EC 2.7.1.25). Catalysed by bifunctional enzyme CysN/CysC: G155_03105, G155_21515.
(3) 3'-Phosphoadenylyl sulfate <=> Sulfite. Thioredoxin + 3'-Phosphoadenylyl sulfate <=> Thioredoxin disulfide + Sulfite + Adenosine 3',5'-bisphosphate (R02021, EC 1.8.4.8). Catalysed by phosphoadenosine phosphosulfate reductase: G155_19285.
(4) Sulfite <=> Hydrogen sulfide. Hydrogen sulfide + 3 NADP+ + 3 H2O <=> Sulfite + 3 NADPH + 3 H+ (R00858, EC 1.8.1.2). Catalysed by sulfite reductase (NADPH) flavoprotein alpha-component: G155_11695, G155_17940. Alternatively: Hydrogen sulfide + 6 Oxidized ferredoxin + 3 H2O <=> Sulfite + 6 Reduced ferredoxin + 6 H+ (R00859, EC 1.8.7.1). Catalysed by sulfite reductase (ferredoxin): G155_19280.

[Dissimilatory nitrate reduction, nitrate => ammonia (module M00530, complete in this genome)]
(1) Nitrate <=> Nitrite. Nitrite + Acceptor + H2O <=> Nitrate + Reduced acceptor (R00798, EC 1.7.99.-). Catalysed by nitrate reductase / nitrite oxidoreductase, alpha subunit: G155_22340, G155_26245; nitrate reductase / nitrite oxidoreductase, beta subunit: narY (G155_22335), narY (G155_26250); nitrate reductase gamma subunit: G155_22325, G155_26260. Alternatively: Nitrate + Hydroquinone <=> Nitrite + Quinone + H2O (R09497, EC 1.7.5.1). Catalysed by nitrate reductase / nitrite oxidoreductase, alpha subunit: G155_22340, G155_26245; nitrate reductase / nitrite oxidoreductase, beta subunit: narY; nitrate reductase gamma subunit: G155_22325, G155_26260.
(2) Nitrite <=> Ammonia. Ammonia + 3 NAD+ + 2 H2O <=> Nitrite + 3 NADH + 3 H+ (R00787, EC 1.7.1.15). Catalysed by nitrite reductase (NADH) large subunit: G155_01675; nitrite reductase (NADH) small subunit: G155_01680.

[Phosphate acetyltransferase-acetate kinase pathway, acetyl-CoA => acetate (module M00579, complete in this genome)]
(1) Acetyl-CoA <=> Acetyl phosphate. Acetyl-CoA + Orthophosphate <=> CoA + Acetyl phosphate (R00230, EC 2.3.1.8). Catalysed by phosphate acetyltransferase: G155_03950.
(2) Acetyl phosphate <=> Acetate. ATP + Acetate <=> ADP + Acetyl phosphate (R00315, EC 2.7.2.1). Catalysed by acetate kinase: G155_03955.

[Reductive citrate cycle (Arnon-Buchanan cycle) (module M00173, partly present)]
(1) Acetyl-CoA <=> Pyruvate. 2 Reduced ferredoxin + Acetyl-CoA + CO2 + 2 H+ <=> 2 Oxidized ferredoxin + Pyruvate + CoA (R01196, EC 1.2.7.11). Catalysed by 2-oxoglutarate/2-oxoacid ferredoxin oxidoreductase subunit alpha: G155_19675; 2-oxoglutarate/2-oxoacid ferredoxin oxidoreductase subunit beta: G155_19670.
(2) Pyruvate <=> Phosphoenolpyruvate. Reaction R00199 or R00206. No gene is listed for this step.
(3) Phosphoenolpyruvate <=> Oxaloacetate. Orthophosphate + Oxaloacetate <=> H2O + Phosphoenolpyruvate + CO2 (R00345, EC 4.1.1.31). Catalysed by phosphoenolpyruvate carboxylase: G155_14095.
Alternative to steps 2-3: Pyruvate <=> Oxaloacetate. ATP + Pyruvate + HCO3- <=> ADP + Orthophosphate + Oxaloacetate (R00344, EC 6.4.1.1). Catalysed by pyruvate carboxylase: G155_11595, G155_20005.
(4) Oxaloacetate <=> (S)-Malate. Reaction R00342 (G155_09170), as in step 8 of module M00982.
(5) (S)-Malate <=> Fumarate. Reaction R01082 (aspA), as in step 7 of module M00982.
(6) Fumarate <=> Succinate. Reaction R02164 (sdhA, G155_08785, G155_01635, G155_08780, G155_08795, G155_08790), as in step 6 of module M00982.
(7) Succinate <=> Succinyl-CoA. ATP + Succinate + CoA <=> ADP + Orthophosphate + Succinyl-CoA (R00405, EC 6.2.1.5). Catalysed by succinyl-CoA synthetase alpha subunit: G155_24505; succinyl-CoA synthetase beta subunit: G155_24510.
(8) Succinyl-CoA <=> 2-Oxoglutarate. 2 Reduced ferredoxin + Succinyl-CoA + CO2 + 2 H+ <=> 2 Oxidized ferredoxin + 2-Oxoglutarate + CoA (R01197, EC 1.2.7.11, 1.2.7.3). Catalysed by 2-oxoglutarate/2-oxoacid ferredoxin oxidoreductase subunit alpha: G155_19675; 2-oxoglutarate/2-oxoacid ferredoxin oxidoreductase subunit beta: G155_19670.
(9) 2-Oxoglutarate <=> Isocitrate. Isocitrate + NADP+ <=> 2-Oxoglutarate + CO2 + NADPH + H+ (R00267, EC 1.1.1.42). Catalysed by isocitrate dehydrogenase: G155_08620.
(10) Isocitrate <=> cis-Aconitate. Isocitrate <=> cis-Aconitate + H2O (R01900, EC 4.2.1.3). Catalysed by aconitate hydratase: acnA, G155_25310.
(11) cis-Aconitate <=> Citrate. Citrate <=> cis-Aconitate + H2O (R01325, EC 4.2.1.3). Catalysed by aconitate hydratase: acnA, G155_25310.
(12) Citrate <=> (3S)-Citryl-CoA. Reaction R01322. No gene is listed for this step.
(13) (3S)-Citryl-CoA <=> Oxaloacetate + Acetyl-CoA. Reaction R00354. No gene is listed for this step.

[Reductive pentose phosphate cycle (Calvin cycle) (module M00165, partly present)]
(1) CO2 + D-Ribulose 1,5-bisphosphate <=> 3-Phospho-D-glycerate. Reaction R00024. No gene is listed for this step.
(2) 3-Phospho-D-glycerate <=> 3-Phospho-D-glyceroyl phosphate. ATP + 3-Phospho-D-glycerate <=> ADP + 3-Phospho-D-glyceroyl phosphate (R01512, EC 2.7.2.3). Catalysed by phosphoglycerate kinase: pgk (G155_14075).
(3) 3-Phospho-D-glyceroyl phosphate <=> D-Glyceraldehyde 3-phosphate. D-Glyceraldehyde 3-phosphate + Orthophosphate + NAD+ <=> 3-Phospho-D-glyceroyl phosphate + NADH + H+ (R01061, EC 1.2.1.12). Catalysed by glyceraldehyde 3-phosphate dehydrogenase (phosphorylating): G155_02490, G155_14070.
(4) D-Glyceraldehyde 3-phosphate <=> Glycerone phosphate (R01015, EC 5.3.1.1). Catalysed by triosephosphate isomerase (TIM): G155_14080.
(5) D-Glyceraldehyde 3-phosphate + Glycerone phosphate <=> D-Fructose 1,6-bisphosphate. D-Fructose 1,6-bisphosphate <=> Glycerone phosphate + D-Glyceraldehyde 3-phosphate (R01068, EC 4.1.2.13). Catalysed by fructose-bisphosphate aldolase, class I: G155_16030; fructose-bisphosphate aldolase, class II: G155_03790.
(6) D-Fructose 1,6-bisphosphate <=> D-Fructose 6-phosphate. D-Fructose 1,6-bisphosphate + H2O <=> D-Fructose 6-phosphate + Orthophosphate (R00762, EC 3.1.3.11). Catalysed by fructose-1,6-bisphosphatase II: G155_22785.
(7) D-Fructose 6-phosphate + D-Glyceraldehyde 3-phosphate <=> D-Erythrose 4-phosphate + D-Xylulose 5-phosphate. Reaction R01067 (G155_14125), as in step 8 of module M00004.
(8) D-Erythrose 4-phosphate + Glycerone phosphate <=> Sedoheptulose 1,7-bisphosphate. Sedoheptulose 1,7-bisphosphate <=> Glycerone phosphate + D-Erythrose 4-phosphate (R01829, EC 4.1.2.13). Catalysed by fructose-bisphosphate aldolase, class I: G155_16030; fructose-bisphosphate aldolase, class II: G155_03790.
(9) From the product of step 7: D-Erythrose 4-phosphate + D-Fructose 6-phosphate <=> Sedoheptulose 7-phosphate + D-Glyceraldehyde 3-phosphate. Reaction R08575 (G155_14120), as in step 7 of module M00004.
(10) From the product of step 8: Sedoheptulose 1,7-bisphosphate <=> Sedoheptulose 7-phosphate. Reaction R01845. No gene is listed for this step.
(11) Sedoheptulose 7-phosphate + D-Glyceraldehyde 3-phosphate <=> D-Ribose 5-phosphate + D-Xylulose 5-phosphate. Reaction R01641 (G155_14125), as in step 6 of module M00004.
(12) D-Ribose 5-phosphate <=> D-Ribulose 5-phosphate. Reaction R01056 (G155_19775), as in step 5 of module M00004.
(13) From the product of step 11: D-Xylulose 5-phosphate <=> D-Ribulose 5-phosphate. Reaction R01529 (G155_13980), as in step 4 of module M00004.
(14) D-Ribulose 5-phosphate <=> D-Ribulose 1,5-bisphosphate. Reaction R01523. No gene is listed for this step.

[F420 biosynthesis, archaea (module M00378, partly present)]
(1) 5-Amino-6-(1-D-ribitylamino)uracil <=> 5-Amino-5-(4-hydroxybenzyl)-6-(D-ribitylimino)-5,6-dihydrouracil. 5-Amino-6-(1-D-ribitylamino)uracil + L-Tyrosine + S-Adenosyl-L-methionine <=> 5-Amino-5-(4-hydroxybenzyl)-6-(D-ribitylimino)-5,6-dihydrouracil + Iminoglycine + L-Methionine + 5'-Deoxyadenosine (R12161, EC 2.5.1.147). Catalysed by FO synthase: fbiC (G155_22255).
(2) 5-Amino-5-(4-hydroxybenzyl)-6-(D-ribitylimino)-5,6-dihydrouracil <=> 7,8-Didemethyl-8-hydroxy-5-deazariboflavin. 5-Amino-5-(4-hydroxybenzyl)-6-(D-ribitylimino)-5,6-dihydrouracil + S-Adenosyl-L-methionine <=> 7,8-Didemethyl-8-hydroxy-5-deazariboflavin + Ammonia + L-Methionine + 5'-Deoxyadenosine (R12162, EC 4.3.1.32). Catalysed by FO synthase: fbiC.
(3) New starting compound: (2S)-2-Phospholactate <=> (2S)-Lactyl-2-diphospho-5'-guanosine. (2S)-2-Phospholactate + GTP <=> (2S)-Lactyl-2-diphospho-5'-guanosine + Diphosphate (R09397, EC 2.7.7.68). Catalysed by 2-phospho-L-lactate/phosphoenolpyruvate guanylyltransferase: G155_11510.
(4) (2S)-Lactyl-2-diphospho-5'-guanosine + 7,8-Didemethyl-8-hydroxy-5-deazariboflavin <=> Coenzyme F420-0. 7,8-Didemethyl-8-hydroxy-5-deazariboflavin + (2S)-Lactyl-2-diphospho-5'-guanosine <=> Coenzyme F420-0 + GMP (R09398, EC 2.7.8.28). Catalysed by LPPG:FO 2-phospho-L-lactate transferase: G155_09335.
(5) Coenzyme F420-0 <=> Coenzyme F420-1. Coenzyme F420-0 + GTP + L-Glutamate <=> Coenzyme F420-1 + GDP + Orthophosphate (R09399, EC 6.3.2.31). Catalysed by dehydro coenzyme F420 reductase / coenzyme F420-0:L-glutamate ligase / coenzyme F420-1:gamma-L-glutamate ligase: G155_09330.
(6) Coenzyme F420-1 <=> Coenzyme F420. Coenzyme F420-1 + GTP + L-Glutamate <=> Coenzyme F420 + GDP + Orthophosphate (R09400, EC 6.3.2.34). Catalysed by dehydro coenzyme F420 reductase / coenzyme F420-0:L-glutamate ligase / coenzyme F420-1:gamma-L-glutamate ligase: G155_09330.

[Further reactions]
Acetyl-CoA <=> Malonyl-CoA. ATP + Acetyl-CoA + HCO3- <=> ADP + Orthophosphate + Malonyl-CoA (R00742, EC 6.4.1.2). Catalysed by acetyl-CoA carboxylase biotin carboxyl carrier protein: G155_09605; acetyl-CoA/propionyl-CoA/long-chain acyl-CoA carboxylase, biotin carboxylase, biotin carboxyl carrier protein: G155_09180; acetyl-CoA/propionyl-CoA carboxylase carboxyl transferase subunit: G155_18585.
3-Hydroxypropionyl-CoA <=> Propenoyl-CoA. 3-Hydroxypropionyl-CoA <=> Propenoyl-CoA + H2O (R03045, EC 4.2.1.17). Catalysed by enoyl-CoA hydratase: G155_11180, G155_14235, G155_20175, G155_22985; 3-hydroxyacyl-CoA dehydrogenase / enoyl-CoA hydratase / 3-hydroxybutyryl-CoA epimerase: G155_05695.
Propenoyl-CoA <=> Propanoyl-CoA. Propanoyl-CoA + NADP+ <=> Propenoyl-CoA + NADPH + H+ (R00919, EC 1.3.1.-). Catalysed by acrylyl-CoA reductase (NADPH): G155_10165, G155_23415.
Propanoyl-CoA <=> (S)-Methylmalonyl-CoA. ATP + Propanoyl-CoA + HCO3- <=> ADP + Orthophosphate + (S)-Methylmalonyl-CoA (R01859, EC 6.4.1.3). Catalysed by acetyl-CoA/propionyl-CoA/long-chain acyl-CoA carboxylase, biotin carboxylase, biotin carboxyl carrier protein: G155_09180; acetyl-CoA/propionyl-CoA carboxylase carboxyl transferase subunit: G155_18585; propionyl-CoA/long-chain acyl-CoA carboxylase carboxyl transferase subunit: G155_09225; acyl-CoA carboxylase epsilon subunit: G155_09220.
(S)-Methylmalonyl-CoA <=> (R)-Methylmalonyl-CoA. (R)-Methylmalonyl-CoA <=> (S)-Methylmalonyl-CoA (R02765, EC 5.1.99.1). Catalysed by methylmalonyl-CoA/ethylmalonyl-CoA epimerase: G155_21220.
(R)-Methylmalonyl-CoA <=> Succinyl-CoA (R00833, EC 5.4.99.2). Catalysed by methylmalonyl-CoA mutase: G155_14340, G155_14345; methylmalonyl-CoA mutase, N-terminal domain: G155_20955; methylmalonyl-CoA mutase, C-terminal domain: G155_20950.
Crotonoyl-CoA <=> (S)-3-Hydroxybutanoyl-CoA. (S)-3-Hydroxybutanoyl-CoA <=> Crotonoyl-CoA + H2O (R03026, EC 4.2.1.17). Catalysed by enoyl-CoA hydratase: G155_11180, G155_14235, G155_20175, G155_22985; 3-hydroxyacyl-CoA dehydrogenase / enoyl-CoA hydratase / 3-hydroxybutyryl-CoA epimerase: G155_05695.
(S)-3-Hydroxybutanoyl-CoA <=> Acetoacetyl-CoA. (S)-3-Hydroxybutanoyl-CoA + NAD+ <=> Acetoacetyl-CoA + NADH + H+ (R01975, EC 1.1.1.35). Catalysed by 3-hydroxyacyl-CoA dehydrogenase: G155_00535; 3-hydroxyacyl-CoA dehydrogenase / enoyl-CoA hydratase / 3-hydroxybutyryl-CoA epimerase: G155_05695.
Acetoacetyl-CoA <=> Acetyl-CoA. 2 Acetyl-CoA <=> CoA + Acetoacetyl-CoA (R00238, EC 2.3.1.16, 2.3.1.9). Catalysed by acetyl-CoA C-acetyltransferase: G155_01490, G155_01955, G155_04795, G155_05690, G155_06395, G155_10630, G155_16405, G155_21215, G155_22965, G155_24470, G155_26180, G155_26270; acetyl-CoA acyltransferase: G155_26180, G155_26270, G155_01880, G155_12420, G155_13635, G155_20710, G155_20900, G155_22575, G155_23055.
gamma-Oxalocrotonate <=> 2-Hydroxy-2,4-pentadienoate. gamma-Oxalocrotonate <=> 2-Hydroxy-2,4-pentadienoate + CO2 (R02602, EC 4.1.1.77). Catalysed by 2-oxo-3-hexenedioate decarboxylase: G155_08390, G155_08470.
2-Oxo-5-methyl-cis-muconate <=> 2-Hydroxy-cis-hex-2,4-dienoate. 2-Oxo-5-methyl-cis-muconate <=> 2-Hydroxy-cis-hex-2,4-dienoate + CO2 (R05374, EC 4.1.1.77). Catalysed by 2-oxo-3-hexenedioate decarboxylase: G155_08390, G155_08470.
(2S)-Ethylmalonyl-CoA <=> (2R)-Ethylmalonyl-CoA (R09979, EC 5.1.99.1). Catalysed by methylmalonyl-CoA/ethylmalonyl-CoA epimerase: G155_21220.
Oxaloacetate + Acetyl-CoA <=> Citrate. Citrate + CoA <=> Acetyl-CoA + H2O + Oxaloacetate (R00351, EC 2.3.3.1). Catalysed by citrate synthase: G155_05965, G155_06045, G155_20010.
Isocitrate <=> Oxalosuccinate. Isocitrate + NADP+ <=> Oxalosuccinate + NADPH + H+ (R01899, EC 1.1.1.42). Catalysed by isocitrate dehydrogenase: G155_08620.
Oxalosuccinate <=> 2-Oxoglutarate. Oxalosuccinate <=> 2-Oxoglutarate + CO2 (R00268, EC 1.1.1.42). Catalysed by isocitrate dehydrogenase: G155_08620.
2-Oxoglutarate <=> L-Glutamate. L-Glutamate + NADP+ + H2O <=> 2-Oxoglutarate + Ammonia + NADPH + H+ (R00248, EC 1.4.1.13, 1.4.1.3, 1.4.1.4). Catalysed by glutamate dehydrogenase (NAD(P)+): G155_23020; glutamate dehydrogenase (NADP+): G155_24065; glutamate synthase (NADPH) large chain: G155_14760, G155_28935; glutamate synthase (NADPH) small chain: gltD (G155_14765), gltD (G155_28930).
5-Aminopentanoate <=> 5-Oxopentanoate. 5-Aminopentanoate + 2-Oxoglutarate <=> 5-Oxopentanoate + L-Glutamate (R02274, EC 2.6.1.48). Catalysed by 4-aminobutyrate aminotransferase / (S)-3-amino-2-methylpropionate transaminase / 5-aminovalerate transaminase: G155_02880, G155_07940, G155_13470.
5-Oxopentanoate <=> Glutarate. 5-Oxopentanoate + NAD+ + H2O <=> Glutarate + NADH + H+ (R02401, EC 1.2.1.20). Catalysed by succinate-semialdehyde dehydrogenase / glutarate-semialdehyde dehydrogenase: G155_02885, G155_04855, G155_07890, G155_24585, G155_28180, G155_28895.
Glutaryl-CoA <=> Crotonoyl-CoA. Glutaryl-CoA + Electron-transferring flavoprotein <=> Crotonoyl-CoA + Reduced electron-transferring flavoprotein + CO2 (R02488, EC 1.3.8.6). Catalysed by glutaryl-CoA dehydrogenase: G155_07945, G155_09885.
L-2-Aminoadipate 6-semialdehyde <=> L-2-Aminoadipate (R13037). Catalysed by L-aminoadipate-semialdehyde dehydrogenase: G155_09015.
Glycine <=> L-Serine. 5,10-Methylenetetrahydrofolate + Glycine + H2O <=> Tetrahydrofolate + L-Serine (R00945, EC 2.1.2.1). Catalysed by glycine hydroxymethyltransferase: G155_22835.
D-Glycerate <=> 2-Phospho-D-glycerate. D-Glycerate + ATP <=> 2-Phospho-D-glycerate + ADP (R08572, EC 2.7.1.165). Catalysed by glycerate 2-kinase: G155_11950.
2-Phospho-D-glycerate <=> Phosphoenolpyruvate. 2-Phospho-D-glycerate <=> Phosphoenolpyruvate + H2O (R00658, EC 4.2.1.11). Catalysed by enolase 1/2/3: G155_23875.
4-Methylbenzyl alcohol <=> p-Tolualdehyde. 4-Methylbenzyl alcohol + NAD+ <=> p-Tolualdehyde + NADH + H+ (R05282, EC 1.1.1.90). Catalysed by aryl-alcohol dehydrogenase: G155_09920.
2-Methylbenzyl alcohol <=> 2-Methylbenzaldehyde. 2-Methylbenzyl alcohol + NAD+ <=> 2-Methylbenzaldehyde + NADH + H+ (R05348, EC 1.1.1.90). Catalysed by aryl-alcohol dehydrogenase: G155_09920.
3-Methylbenzyl alcohol <=> 3-Methylbenzaldehyde. 3-Methylbenzyl alcohol + NAD+ <=> 3-Methylbenzaldehyde + NADH + H+ (R05347, EC 1.1.1.90). Catalysed by aryl-alcohol dehydrogenase: G155_09920.
2-(1,2-Epoxy-1,2-dihydrophenyl)acetyl-CoA <=> 2-Oxepin-2(3H)-ylideneacetyl-CoA (R09837, EC 5.3.3.18). Catalysed by 2-(1,2-epoxy-1,2-dihydrophenyl)acetyl-CoA isomerase: G155_09540, G155_10695, G155_18425.
3-Oxo-5,6-dehydrosuberyl-CoA <=> 5-Carboxy-2-pentenoyl-CoA. 3-Oxo-5,6-dehydrosuberyl-CoA + CoA <=> 5-Carboxy-2-pentenoyl-CoA + Acetyl-CoA (R09839, EC 2.3.1.223). Catalysed by 2-(1,2-epoxy-1,2-dihydrophenyl)acetyl-CoA isomerase: G155_09540, G155_10695, G155_18425.
5-Carboxy-2-pentenoyl-CoA <=> (3S)-3-Hydroxyadipyl-CoA. 5-Carboxy-2-pentenoyl-CoA + H2O <=> (3S)-3-Hydroxyadipyl-CoA (R06942, EC 4.2.1.17). Catalysed by enoyl-CoA hydratase: G155_11180, G155_14235, G155_20175, G155_22985; 3-hydroxyacyl-CoA dehydrogenase / enoyl-CoA hydratase / 3-hydroxybutyryl-CoA epimerase: G155_05695.
(3S)-3-Hydroxyadipyl-CoA <=> 3-Oxoadipyl-CoA. (3S)-3-Hydroxyadipyl-CoA + NAD+ <=> 3-Oxoadipyl-CoA + NADH + H+ (R06941, EC 1.1.1.157, 1.1.1.35). Catalysed by 3-hydroxyacyl-CoA dehydrogenase: G155_00535; 3-hydroxybutyryl-CoA dehydrogenase: G155_25845; 3-hydroxyacyl-CoA dehydrogenase / enoyl-CoA hydratase / 3-hydroxybutyryl-CoA epimerase: G155_05695.
